Generated by homology with MetaCyc database (JunGeng/Microbiota-D3): glucosylglycerol biosynthesis
Organism: Collinsella aerofaciens ATCC 25986
3 reactions and 3 genes.

- glycerone phosphate + NADH-P-OR-NOP + H+ => sn-glycerol 3-phosphate + NAD(P)+ in the system. glycerol-3-phosphate dehydrogenase (EC 1.1.1.94), encoded by GXM19_RS02785.
- ATP + alpha-D-glucopyranose 1-phosphate + H+ => ADP-alpha-D-glucose + diphosphate in the system. ADP-glucose pyrophosphorylase;glucose 1-phosphate adenylyltransferase;glucose-1-phosphate adenylyltransferase (EC 2.7.7.27), encoded by GXM19_RS02580.
- alpha-D-glucopyranose 1-phosphate <=> D-glucose-6-phosphate in the system. phosphoglucomutase;alpha-phosphoglucomutase (EC 5.4.2.2), encoded by GXM19_RS07665.

Genes: GXM19_RS02785, GXM19_RS02580, GXM19_RS07665